Peptidoglycan biosynthesis - Pectobacterium carotovorum subsp. carotovorum PC1
KEGG pathway pct00550
Organism: Pectobacterium carotovorum subsp. carotovorum PC1 (Prokaryotes > Bacteria > Enterobacteria > Pectobacterium)
The steps and any description are KEGG's general ones. This genome's genes are matched to them by orthology.
Class: Metabolism > Glycan biosynthesis and metabolism

## Reactions
* UDP-N-acetyl-alpha-D-glucosamine => UDP-N-acetyl-3-(1-carboxyvinyl)-D-glucosamine. Phosphoenolpyruvate + UDP-N-acetyl-alpha-D-glucosamine <=> UDP-N-acetyl-3-(1-carboxyvinyl)-D-glucosamine + Orthophosphate (R00660, EC 2.5.1.7). Catalysed by UDP-N-acetylglucosamine 1-carboxyvinyltransferase: PC1_0287.
* UDP-N-acetyl-3-(1-carboxyvinyl)-D-glucosamine => UDP-N-acetylmuramate. UDP-N-acetylmuramate + NAD+ <=> UDP-N-acetyl-3-(1-carboxyvinyl)-D-glucosamine + NADH + H+ (R03191, EC 1.3.1.98). Catalysed by UDP-N-acetylmuramate dehydrogenase: PC1_0194.
* UDP-N-acetylmuramate => UDP-N-acetylmuramoyl-L-alanine. ATP + UDP-N-acetylmuramate + L-Alanine <=> ADP + Orthophosphate + UDP-N-acetylmuramoyl-L-alanine (R03193, EC 6.3.2.8). Catalysed by UDP-N-acetylmuramate--alanine ligase: PC1_3591.
* UDP-N-acetylmuramoyl-L-alanine => UDP-N-acetylmuramoyl-L-alanyl-D-glutamate. ATP + UDP-N-acetylmuramoyl-L-alanine + D-Glutamate <=> ADP + Orthophosphate + UDP-N-acetylmuramoyl-L-alanyl-D-glutamate (R02783, EC 6.3.2.9). Catalysed by UDP-N-acetylmuramoylalanine--D-glutamate ligase: PC1_3594.
* UDP-N-acetylmuramoyl-L-alanyl-gamma-D-glutamyl-L-lysine + D-Alanyl-D-alanine => UDPMurNAc(oyl-L-Ala-D-gamma-Glu-L-Lys-D-Ala-D-Ala). ATP + UDP-N-acetylmuramoyl-L-alanyl-gamma-D-glutamyl-L-lysine + D-Alanyl-D-alanine <=> ADP + Orthophosphate + UDPMurNAc(oyl-L-Ala-D-gamma-Glu-L-Lys-D-Ala-D-Ala) (R04573, EC 6.3.2.10). Catalysed by UDP-N-acetylmuramoyl-tripeptide--D-alanyl-D-alanine ligase: PC1_3596.
* UDPMurNAc(oyl-L-Ala-D-gamma-Glu-L-Lys-D-Ala-D-Ala) + di-trans,poly-cis-Undecaprenyl phosphate => MurAc(oyl-L-Ala-D-gamma-Glu-L-Lys-D-Ala-D-Ala)-diphospho-undecaprenol. UDPMurNAc(oyl-L-Ala-D-gamma-Glu-L-Lys-D-Ala-D-Ala) + di-trans,poly-cis-Undecaprenyl phosphate <=> UMP + MurAc(oyl-L-Ala-D-gamma-Glu-L-Lys-D-Ala-D-Ala)-diphospho-undecaprenol (R05629, EC 2.7.8.13). Catalysed by phospho-N-acetylmuramoyl-pentapeptide-transferase: PC1_3595.
* MurAc(oyl-L-Ala-D-gamma-Glu-L-Lys-D-Ala-D-Ala)-diphospho-undecaprenol => Undecaprenyl-diphospho-N-acetylmuramoyl-(N-acetylglucosamine)-L-alanyl-gamma-D-glutamyl-L-lysyl-D-alanyl-D-alanine. MurAc(oyl-L-Ala-D-gamma-Glu-L-Lys-D-Ala-D-Ala)-diphospho-undecaprenol + UDP-N-acetyl-alpha-D-glucosamine <=> Undecaprenyl-diphospho-N-acetylmuramoyl-(N-acetylglucosamine)-L-alanyl-gamma-D-glutamyl-L-lysyl-D-alanyl-D-alanine + UDP (R05662, EC 2.4.1.227). Catalysed by UDP-N-acetylglucosamine--N-acetylmuramyl-(pentapeptide) pyrophosphoryl-undecaprenol N-acetylglucosamine transferase: PC1_3592.
* UDP-N-acetylmuramoyl-L-alanyl-D-glutamate => UDP-N-acetylmuramoyl-L-alanyl-gamma-D-glutamyl-meso-2,6-diaminopimelate. ATP + UDP-N-acetylmuramoyl-L-alanyl-D-glutamate + meso-2,6-Diaminoheptanedioate <=> ADP + Orthophosphate + UDP-N-acetylmuramoyl-L-alanyl-gamma-D-glutamyl-meso-2,6-diaminopimelate (R02788, EC 6.3.2.13). Catalysed by UDP-N-acetylmuramoyl-L-alanyl-D-glutamate--2,6-diaminopimelate ligase: PC1_3597.
* UDP-N-acetylmuramoyl-L-alanyl-gamma-D-glutamyl-meso-2,6-diaminopimelate + D-Alanyl-D-alanine => UDP-N-acetylmuramoyl-L-alanyl-D-glutamyl-6-carboxy-L-lysyl-D-alanyl-D-alanine. ATP + UDP-N-acetylmuramoyl-L-alanyl-gamma-D-glutamyl-meso-2,6-diaminopimelate + D-Alanyl-D-alanine <=> ADP + Orthophosphate + UDP-N-acetylmuramoyl-L-alanyl-D-glutamyl-6-carboxy-L-lysyl-D-alanyl-D-alanine (R04617, EC 6.3.2.10). Catalysed by UDP-N-acetylmuramoyl-tripeptide--D-alanyl-D-alanine ligase: PC1_3596.
* UDP-N-acetylmuramoyl-L-alanyl-D-glutamyl-6-carboxy-L-lysyl-D-alanyl-D-alanine + di-trans,poly-cis-Undecaprenyl phosphate => Undecaprenyl-diphospho-N-acetylmuramoyl-L-alanyl-D-glutamyl-meso-2,6-diaminopimeloyl-D-alanyl-D-alanine. UDP-N-acetylmuramoyl-L-alanyl-D-glutamyl-6-carboxy-L-lysyl-D-alanyl-D-alanine + di-trans,poly-cis-Undecaprenyl phosphate <=> UMP + Undecaprenyl-diphospho-N-acetylmuramoyl-L-alanyl-D-glutamyl-meso-2,6-diaminopimeloyl-D-alanyl-D-alanine (R05630, EC 2.7.8.13). Catalysed by phospho-N-acetylmuramoyl-pentapeptide-transferase: PC1_3595.
* Undecaprenyl-diphospho-N-acetylmuramoyl-L-alanyl-D-glutamyl-meso-2,6-diaminopimeloyl-D-alanyl-D-alanine => Undecaprenyl-diphospho-N-acetylmuramoyl-(N-acetylglucosamine)-L-alanyl-D-glutamyl-meso-2,6-diaminopimeloyl-D-alanyl-D-alanine. Undecaprenyl-diphospho-N-acetylmuramoyl-L-alanyl-D-glutamyl-meso-2,6-diaminopimeloyl-D-alanyl-D-alanine + UDP-N-acetyl-alpha-D-glucosamine <=> Undecaprenyl-diphospho-N-acetylmuramoyl-(N-acetylglucosamine)-L-alanyl-D-glutamyl-meso-2,6-diaminopimeloyl-D-alanyl-D-alanine + UDP (R05032, EC 2.4.1.227). Catalysed by UDP-N-acetylglucosamine--N-acetylmuramyl-(pentapeptide) pyrophosphoryl-undecaprenol N-acetylglucosamine transferase: PC1_3592.
* UDP-N-acetyl-3-(1-carboxyvinyl)-D-glucosamine => UDP-N-acetylmuramate. UDP-N-acetylmuramate + NADP+ <=> UDP-N-acetyl-3-(1-carboxyvinyl)-D-glucosamine + NADPH + H+ (R03192, EC 1.3.1.98). Catalysed by UDP-N-acetylmuramate dehydrogenase: PC1_0194.
* D-Alanine <=> D-Alanyl-D-alanine. ATP + 2 D-Alanine <=> ADP + Orthophosphate + D-Alanyl-D-alanine (R01150, EC 6.3.2.4). Catalysed by D-alanine-D-alanine ligase: PC1_3590.
* trans,trans-Farnesyl diphosphate => di-trans,poly-cis-Undecaprenyl diphosphate. trans,trans-Farnesyl diphosphate + 8 Isopentenyl diphosphate <=> di-trans,poly-cis-Undecaprenyl diphosphate + 8 Diphosphate (R06447, EC 2.5.1.31). Catalysed by undecaprenyl diphosphate synthase: PC1_0946.
* di-trans,poly-cis-Undecaprenyl diphosphate => di-trans,poly-cis-Undecaprenyl phosphate. di-trans,poly-cis-Undecaprenyl diphosphate + H2O <=> di-trans,poly-cis-Undecaprenyl phosphate + Orthophosphate (R05627, EC 3.6.1.27). Catalysed by undecaprenyl-diphosphatase: PC1_3409.

## Other genes on the map
* PC1_0303: monofunctional biosynthetic peptidoglycan transglycosylase [K03814; EC 2.4.99.28]
* PC1_3889: penicillin-binding protein, 1A family [K05366; EC 2.4.99.28, 3.4.16.4]
* PC1_3110: penicillin-binding protein 1B [K05365; EC 2.4.99.28, 3.4.16.4]
* PC1_1181: penicillin-binding protein 2 [K05515; EC 3.4.16.4]
* PC1_3598: Peptidoglycan glycosyltransferase [K03587; EC 3.4.16.4]
* PC1_2124: Peptidoglycan glycosyltransferase [K03587; EC 3.4.16.4]
* PC1_1683: Beta-lactamase [K07258; EC 3.4.16.4]
* PC1_1178: Beta-lactamase [K07258; EC 3.4.16.4]
* PC1_0562: D-alanyl-D-alanine carboxypeptidase/D-alanyl-D-alanine-endopeptidase [K07259; EC 3.4.16.4, 3.4.21.-]
